One subsystem of NaH2_transposed_filled_constrained (YahyaFarooqi/AntiGEM), a genome-scale metabolic model of Bacillus subtilis subsp. subtilis str. 168: 17 reactions and 18 genes.
The model file names no subsystems; reactions are grouped by the subsystem or pathway that their identifiers have in BiGG, VMH, KEGG or MetaCyc, so a group may be only a fragment of its pathway.

reaction | equation | compartment | EC | gene rule | PMID
D-alanine-D-alanine ligase (reversible) | 2 D-Alanine + ATP => ADP + D-Alanyl-D-alanine + H+ + Phosphate | cytosol | 6.3.2.4 | ddlA | -
UDP-N-acetylmuramoyl-L-alanyl-D-glutamyl-meso-2,6-diaminopimeloyl-D-alanyl-D-alanine synthetase | D-Alanyl-D-alanine + ATP + UDP-N-acetylmuramoyl-L-alanyl-D-gamma-glutamyl-meso-2,6-diaminopimelate => ADP + H+ + Phosphate + UDP-N-acetylmuramoyl-L-alanyl-D-glutamyl-meso-2,6-diaminopimeloyl-D-alanyl-D-alanine | cytosol | 6.3.2.10 | murF | -
Phospho-N-acetylmuramoyl-pentapeptide-transferase (meso-2,6-diaminopimelate) | Undecaprenyl phosphate + UDP-N-acetylmuramoyl-L-alanyl-D-glutamyl-meso-2,6-diaminopimeloyl-D-alanyl-D-alanine => Undecaprenyl-diphospho-N-acetylmuramoyl-L-alanyl-D-glutamyl-meso-2,6-diaminopimeloyl-D-alanyl-D-alanine + UMP | cytosol | 2.7.8.13 | mraY | -
UDP-N-acetylglucosamine-N-acetylmuramyl-(pentapeptide)pyrophosphoryl-undecaprenol N-acetylglucosamine transferase | UDP-N-acetyl-D-glucosamine + Undecaprenyl-diphospho-N-acetylmuramoyl-L-alanyl-D-glutamyl-meso-2,6-diaminopimeloyl-D-alanyl-D-alanine => H+ + Undecaprenyl-diphospho-N-acetylmuramoyl-(N-acetylglucosamine)-L-ala-D-glu-meso-2,6-diaminopimeloyl-D-ala-D-ala + UDP | cytosol | 2.4.1.227 | murG | -
UTP-glucose-1-phosphate uridylyltransferase (irreversible) | D-Glucose 1-phosphate + H+ + UTP => Diphosphate + UDPglucose | cytosol | 2.7.7.9, 2.7.7.64 | gtaB | -
Glutamine-fructose-6-phosphate transaminase | D-Fructose 6-phosphate + L-Glutamine => D-Glucosamine 6-phosphate + L-Glutamate | cytosol | 2.6.1.16 | glmS | -
Phosphoglucosamine mutase | D-Glucosamine 6-phosphate => D-Glucosamine 1-phosphate | cytosol | 5.4.2.10 | glmM | -
Glucosamine-1-phosphate N-acetyltransferase | Acetyl-CoA + D-Glucosamine 1-phosphate => N-Acetyl-D-glucosamine 1-phosphate + CoA + H+ | cytosol | 2.3.1.4, 2.3.1.157 | glmU | -
UDP-N-acetylglucosamine diphosphorylase | N-Acetyl-D-glucosamine 1-phosphate + H+ + UTP => Diphosphate + UDP-N-acetyl-D-glucosamine | cytosol | 2.7.7.23 | glmU | -
UDP-N-acetylglucosamine 2-epimerase | UDP-N-acetyl-D-glucosamine => UDP-N-acetyl-D-mannosamine | cytosol | 5.1.3.14 | mnaA | -
UDP-N-acetylglucosamine 1-carboxyvinyltransferase | Phosphoenolpyruvate + UDP-N-acetyl-D-glucosamine => Phosphate + UDP-N-acetyl-3-O-(1-carboxyvinyl)-D-glucosamine | cytosol | 2.5.1.7 | murAA or murAB | -
UDP-N-acetylenolpyruvoylglucosamine reductase | H+ + NADPH + UDP-N-acetyl-3-O-(1-carboxyvinyl)-D-glucosamine => NADP+ + UDP-N-acetylmuramate | cytosol | 1.3.1.98 | murB | -
UDP-N-acetylmuramoyl-L-alanine synthetase | L-Alanine + ATP + UDP-N-acetylmuramate => ADP + H+ + Phosphate + UDP-N-acetylmuramoyl-L-alanine | cytosol | 6.3.2.8 | murC | -
UDP-N-acetylmuramoyl-L-alanyl-D-glutamate synthetase | ATP + D-Glutamate + UDP-N-acetylmuramoyl-L-alanine => ADP + H+ + Phosphate + UDP-N-acetylmuramoyl-L-alanyl-D-glutamate | cytosol | 6.3.2.9 | murD | -
UDP-N-acetylmuramoyl-L-alanyl-D-glutamyl-meso-2,6-diaminopimelate synthetase | Meso-2,6-Diaminoheptanedioate + ATP + UDP-N-acetylmuramoyl-L-alanyl-D-glutamate => ADP + H+ + Phosphate + UDP-N-acetylmuramoyl-L-alanyl-D-gamma-glutamyl-meso-2,6-diaminopimelate | cytosol | 6.3.2.13 | murE | -
Glutamate racemase | L-Glutamate => D-Glutamate | cytosol | 5.1.1.3 | murI or rcmE | -
Undecaprenyl-diphosphatase | H2O + Undecaprenyl diphosphate => H+ + Phosphate + Undecaprenyl phosphate | cytosol | - | uppP | -

Genes: ddlA, glmU, gtaB, murI, rcmE, glmS, murE, mnaA, murG, murAA, murAB, murD, murC, murB, uppP, murF, mraY, glmM

Subsystem: Cell Envelope Biosynthesis